mandelate degradation I in an organism or community that the file does not name
Subsystem of SGB_006 (petemeng/metagenomics-best-practices), a genome-scale metabolic model of an organism or community that the file does not name. It holds 11 reactions and 7 genes.

reaction | equation | compartment | EC | gene rule | PMID
4-hydroxybenzaldehyde:NAD+ oxidoreductase | H2O + NAD + p-Hydroxybenzaldehyde <=> 2 H+ + NADH + 4-Hydroxybenzoate | cytosol | 1.2.1.28 | SGB_006__k141_28413_9 | -
4-Hydroxybenzaldehyde:NADP+ oxidoreductase | H2O + NADP + p-Hydroxybenzaldehyde <=> 2 H+ + NADPH + 4-Hydroxybenzoate | cytosol | 1.2.1.96 | SGB_006__k141_14579_1 or SGB_006__k141_28413_9 or SGB_006__k141_37182_3 or SGB_006__k141_39141_5 or SGB_006__k141_42288_2 or SGB_006__k141_51712_3 | -
Benzaldehyde:NAD+ oxidoreductase | H2O + NAD + Benzaldehyde <=> 2 H+ + NADH + Benzoate | cytosol | 1.2.1.29 | SGB_006__k141_28413_9 or SGB_006__k141_51712_1 | -
benzaldehyde:NADP+ oxidoreductase | H2O + NADP + Benzaldehyde <=> 2 H+ + NADPH + Benzoate | cytosol | 1.2.1.7 | SGB_006__k141_28413_9 | -
p-Methylbenzaldehyde:NADP+ oxidoreductase | H2O + NADP + p-Tolualdehyde <=> 2 H+ + NADPH + Toluate | cytosol | 1.2.1.7 | SGB_006__k141_28413_9 | -
Benzaldehyde dehydrogenase | H2O + NAD + p-Tolualdehyde <=> 2 H+ + NADH + Toluate | cytosol | 1.2.1.7 | SGB_006__k141_28413_9 | -
rxn03934 | H2O + NADP + o-Tolualdehyde <=> 2 H+ + NADPH + o-Toluate | cytosol | 1.2.1.7 | SGB_006__k141_28413_9 | -
rxn03935 | H2O + NADP + m-Tolualdehyde <=> 2 H+ + NADPH + m-toluate | cytosol | 1.2.1.7 | SGB_006__k141_28413_9 | -
Benzaldehyde dehydrogenase | H2O + NAD + m-Tolualdehyde <=> 2 H+ + NADH + m-toluate | cytosol | 1.2.1.7 | SGB_006__k141_28413_9 | -
3-hydroxybenzaldehyde:NADP+ oxidoreductase | H2O + NADP + 3-Hydroxybenzaldehyde <=> 2 H+ + NADPH + 3-Hydroxybenzoate | cytosol | 1.2.1.7 | SGB_006__k141_28413_9 | -
3-hydroxybenzaldehyde:NAD+ oxidoreductase | H2O + NAD + 3-Hydroxybenzaldehyde <=> 2 H+ + NADH + 3-Hydroxybenzoate | cytosol | 1.2.1.28 | SGB_006__k141_28413_9 | -